One subsystem of EMBL GEMs Pseudomonas alcaligenes NEB 585, a genome-scale metabolic model of Pseudomonas alcaligenes NEB 585: 5 reactions and 3 genes.
The model file names no subsystems; reactions are grouped by the subsystem or pathway that their identifiers have in BiGG, VMH, KEGG or MetaCyc, so a group may be only a fragment of its pathway.

1. Dihydroxy acid dehydratase  2 3 dihydroxy 3 methylpentanoate
   (R)-2,3-Dihydroxy-3-methylpentanoate -> H2O + R 2 Oxo 3 methylpentanoate  (cytosol)

2. Isoleucine dehydrogenase, EC 1.4.1.20, 1.4.1.9
   H2O + L-Isoleucine + Nicotinamide adenine dinucleotide <-> H+ + Nicotinamide adenine dinucleotide - reduced + Ammonium + R 2 Oxo 3 methylpentanoate  (cytosol)
   Genes: WP_061904777.1

3. Histidinol phosphate transaminase, EC 2.6.1.9
   L-Glutamate + 3-(Imidazol-4-yl)-2-oxopropyl phosphate -> 2-Oxoglutarate + H+ + L-Histidinol phosphate  (cytosol)
   Genes: WP_061904834.1

4. Imidazolonepropionase, EC 3.5.2, 3.5.2.7
   H2O + 4-Imidazolone-5-propanoate -> N-Formimidoyl-L-glutamate  (cytosol)
   Genes: WP_082806407.1

5. 5 deoxyribos 5 ylhomocysteinase, EC 4.4.1.21
   H2O + S-Ribosyl-L-homocysteine -> L-Homocysteine + D-Ribose  (cytosol)

Subsystem: Amino acids and related molecules